De Novo Triacylglycerol Biosynthesis TG(16:0/18:0/18:1(11Z)) (SMP0089186, PW090206)

Organism: Rattus norvegicus
Category: Metabolic

Description:
A triglyceride (TG, triacylglycerol, TAG, or triacylglyceride) is an ester derived from glycerol and three fatty acids. Triglycerides are the main constituents of body fat in humans and other animals, as well as vegetable fat. They are also present in the blood to enable the bidirectional transference of adipose fat and blood glucose from the liver, and are a major component of human skin oils (Wikipedia). De novo biosynthesis of triglycerides is also known as the phosphatidic acid pathway, and it is mainly associated with the liver and adipose tissue. All membrane-localized enzymes are coloured dark green in the image. First, dihydroxyacetone phosphate (or glycerone phosphate) from glycolysis is used by the cytosolic enzyme glycerol-3-phosphate dehydrogenase [NAD(+)] to synthesize sn-glycerol 3-phosphate. Second, the mitochondrial outer membrane enzyme glycerol-3-phosphate acyltransferase esterifies an acyl-group to the sn-1 position of sn-glycerol 3-phosphate to form 1-acyl-sn-glycerol 3-phosphate (lysophosphatidic acid or LPA). The next three steps are localized to the endoplasmic reticulum membrane. The enzyme 1-acyl-sn-glycerol-3-phosphate acyltransferase converts LPA into phosphatidic acid (1,2-diacyl-sn-glycerol 3-phosphate) by esterifying an acyl-group to the sn-2 position of the glycerol backbone. Next, magnesium-dependent phosphatidate phosphatase catalyzes the conversion of phosphatidic acid into diacylglycerol. Last, the enzyme diacylglycerol O-acyltransferase synthesizes triacylglycerol from diacylglycerol and a fatty acyl-CoA.

Reactions and transport:
1. NADH + Dihydroxyacetone phosphate + Hydrogen Ion => NAD + Glycerol 3-phosphate; catalyst: Glycerol-3-phosphate dehydrogenase [NAD(+)], cytoplasmic (Gpd1l)
2. Palmityl-CoA + Glycerol 3-phosphate => Coenzyme A + LPA(16:0/0:0); catalyst: Glycerol-3-phosphate acyltransferase 2, mitochondrial (Gpat2)
3. Transport: LPA(16:0/0:0) [Mitochondrial Outer Membrane] => LPA(16:0/0:0) [Endoplasmic Reticulum Membrane]
4. Stearoyl-CoA + LPA(16:0/0:0) => Coenzyme A + PA(16:0/18:0); catalyst: 1-acylglycerol-3-phosphate O-acyltransferase 1
5. Water + PA(16:0/18:0) => DG(16:0/18:0/0:0) + Phosphate; catalyst: Lipin 2
6. DG(16:0/18:0/0:0) + cis-Vaccenoyl-CoA => Coenzyme A + TG(16:0/18:0/18:1(11Z)); catalyst: Diacylglycerol O-acyltransferase (Dgat1)

Linked pathways:
Glycolysis via Dihydroxyacetone phosphate

Proteins:
Glycerol-3-phosphate dehydrogenase [NAD(+)] (Gpd1l, D3ZAP9); Glycerol-3-phosphate acyltransferase 2, mitochondrial (Gpat2, D3ZI76); 1-acylglycerol-3-phosphate O-acyltransferase 1; Lipin 2; Diacylglycerol O-acyltransferase 1 (Dgat1, Q9ERM3)

Metabolites:
Coenzyme A; DG(16:0/18:0/0:0); Dihydroxyacetone phosphate; Glycerol 3-phosphate; Hydrogen Ion; LPA(16:0/0:0); NAD; NADH; PA(16:0/18:0); Palmityl-CoA; Phosphate; Stearoyl-CoA; TG(16:0/18:0/18:1(11Z)); Water; cis-Vaccenoyl-CoA